Flavonoid, isoflavonoid, and polyphenol metabolism in Bacillus cereus BAG1O 3
Subsystem of AGORA2 Bacillus cereus BAG1O 3, a genome-scale metabolic model of Bacillus cereus BAG1O 3, version 2.01. It holds 37 reactions and 23 genes.

- Anhalonidine + S-Adenosyl-L-methionine ⇌ S-Adenosyl-L-homocysteine + Anhalonine + proton in the cytosol. S-Adenosyl-L-methionine:Anhalonidine O-methyltransferase, encoded by ICA_RS18195 or WP_000444386.1.
- Aklanonic acid + S-Adenosyl-L-methionine ⇌ S-Adenosyl-L-homocysteine + Aklanonic acid methyl ester in the cytosol. S-adenosyl-L-methionine:aklanonate O-methyltransferase, encoded by WP_000444386.1 or ICA_RS18195.
- S-Adenosyl-L-methionine + zymosterol ⇌ S-Adenosyl-L-homocysteine + Fecosterol + proton in the cytosol. S-Adenosyl-L-methionine:zymosterol C-methyltransferase, encoded by WP_000679600.1 or ICA_RS13345.
- S-Adenosyl-L-methionine + Cycloartenol ⇌ 24-Methylenecycloartanol + S-Adenosyl-L-homocysteine + proton in the cytosol. S-Adenosyl-L-methionine: Cycloartenol Methyltransferase, encoded by ICA_RS13345 or WP_000679600.1.
- S-Adenosyl-L-methionine + Cathine ⇌ S-Adenosyl-L-homocysteine + proton + (+)-Pseudoephedrine in the cytosol. S-Adenosyl-L-methionine:D-cathine N-methyltransferase, encoded by WP_000444386.1 or ICA_RS18195.
- 4-Demethylpremithramycinone + S-Adenosyl-L-methionine ⇌ S-Adenosyl-L-homocysteine + proton + Premithramycinone in the cytosol. S-adenosyl-L-methionine:4-demethylpremithramycinone O-methyltransferase, encoded by ICA_RS18195 or WP_000444386.1.
- S-Adenosyl-L-methionine + Hydroxyspirilloxanthin ⇌ S-Adenosyl-L-homocysteine + proton + Spirilloxanthin in the cytosol. S-adenosyl-L-methionine:demethylspheroidene O-methyltransferase, encoded by WP_000444386.1 or ICA_RS18195.
- 3,4-Dehydrorhodopin + S-Adenosyl-L-methionine ⇌ S-Adenosyl-L-homocysteine + Anhydrorhodovibrin + proton in the cytosol. S-adenosyl-L-methionine:demethylspheroidene O-methyltransferase, encoded by ICA_RS18195 or WP_000444386.1.
- S-Adenosyl-L-methionine + Demethylspheroidene ⇌ S-Adenosyl-L-homocysteine + proton + Spheroidene in the cytosol. S-adenosyl-L-methionine:demethylspheroidene O-methyltransferase, encoded by WP_000444386.1 or ICA_RS18195.
- 3,4-Dihydrorhodovibrin + S-Adenosyl-L-methionine ⇌ S-Adenosyl-L-homocysteine + proton + 3,4,3,4-Tetrahydrospirilloxanthin in the cytosol. S-adenosyl-L-methionine:demethylspheroidene O-methyltransferase, encoded by WP_000444386.1 or ICA_RS18195.
- S-Adenosyl-L-methionine + Rhodopin ⇌ 3,4-Dihydroanhydrorhodovibrin + S-Adenosyl-L-homocysteine + proton in the cytosol. S-adenosyl-L-methionine:demethylspheroidene O-methyltransferase, encoded by ICA_RS18195 or WP_000444386.1.
- S-Adenosyl-L-methionine + Floramultine ⇌ S-Adenosyl-L-homocysteine + proton + Kreysigine in the cytosol. S-Adenosyl-L-methionine: Floramultine O-methyltransferase, encoded by WP_000444386.1 or ICA_RS18195.
- 2-Hexaprenyl-6-methoxy-1,4-benzoquinone + S-Adenosyl-L-methionine ⇌ 2-Hexaprenyl-3-methyl-6-methoxy-1,4-benzoquinone + S-Adenosyl-L-homocysteine + proton in the cytosol. S-Adenosyl-L-methionine: 2-Hexaprenyl-6-methoxy-1,4-benzoquinone methyltransferase, encoded by WP_000444386.1 or ICA_RS18195.
- 2-Hexaprenyl-6-hydroxyphenol + S-Adenosyl-L-methionine ⇌ 2-Hexaprenyl-6-methoxyphenol + S-Adenosyl-L-homocysteine + proton in the cytosol. S-Adenosyl-L-methionine: 2-Hexaprenyl-6-hydroxyphenol methyltransferase, encoded by ICA_RS18195 or WP_000444386.1.
- S-Adenosyl-L-methionine + Isoandrocymbine ⇌ S-Adenosyl-L-homocysteine + proton + O-Methylandrocymbine in the cytosol. S-Adenosyl-L-methionine:Isoandrocymbine O-methyltransferase, encoded by ICA_RS18195 or WP_000444386.1.
- S-Adenosyl-L-methionine + Juvenile hormone III acid ⇌ S-Adenosyl-L-homocysteine + Juvenile hormone III in the cytosol. S-adenosyl-L-methionine:juvenile hormone III acid O-methyltransferase, encoded by WP_000444386.1 or ICA_RS18195.
- 2-Methyl-6-phytylquinol + S-Adenosyl-L-methionine ⇌ 2,3-Dimethyl-5-phytylquinol + S-Adenosyl-L-homocysteine + proton in the cytosol. S-adenosyl-L-methionine:2-methyl-6-phytyl-1,4-benzoquinol C3-methyltransferase, encoded by WP_000444386.1 or ICA_RS18195.
- 16-Methoxy-2,3-dihydro-3-hydroxytabersonine + S-Adenosyl-L-methionine ⇌ S-Adenosyl-L-homocysteine + Deacetoxyvindoline + proton in the cytosol. S-adenosyl-L-methionine:16-methoxy-2,3-dihydro-3-hydroxytabersonine N-methyltransferase, encoded by WP_000851108.1 or ICA_RS16630.
- S-Adenosyl-L-methionine + Norephedrine ⇌ S-Adenosyl-L-homocysteine + Ephedrine + proton in the cytosol. S-Adenosyl-L-methionine:norephedrine N-methyltransferase, encoded by WP_000444386.1 or ICA_RS18195.
- S-Adenosyl-L-methionine + Nogalonic acid ⇌ S-Adenosyl-L-homocysteine + Nogalonic acid methyl ester in the cytosol. S-adenosyl-L-methionine:nogalonic-acid O-methyltransferase, encoded by WP_000444386.1 or ICA_RS18195.
- 2,7-Dihydroxy-4-methoxyisoflavanone ⇌ Formononetin + Water in the cytosol. 2,7-dihydroxy-4-methoxyisoflavanone hydro-lyase, encoded by WP_000811341.1.
- Deoxylimonate + Water ⇌ Deoxylimononic acid D-ring-lactone + proton in the cytosol. Deoxylimonate A-ring-lactonohydrolase, encoded by ICA_RS15385 or ICA_RS00720.
- gamma-Coniceine + Nicotinamide adenine dinucleotide phosphate - reduced ⇌ Coniine + Nicotinamide adenine dinucleotide phosphate in the cytosol. Gamma-Coniceine reductase, encoded by WP_000259555.1.
- Caffeoyl-CoA + Pelargonidin 3,5-di-beta-D-glucoside ⇌ Coenzyme A + proton + Pelargonidin 3-glucoside 5-caffeoylglucoside in the cytosol. hydroxycinnamoyl-CoA:anthocyanidin 3,5-diglucoside 5-O-glucoside-6-O-hydroxycinnamoyltransferase, encoded by ICA_RS22345.
- Caffeoyl-CoA + Delphinidin 3,5-diglucoside ⇌ Coenzyme A + Delphinidin 3-glucoside 5-caffoyl-glucoside + proton in the cytosol. hydroxycinnamoyl-CoA:anthocyanidin 3,5-diglucoside 5-O-glucoside-6-O-hydroxycinnamoyltransferase, encoded by ICA_RS22345.
- 4-coumaroyl-CoA(4-) + Pelargonidin 3,5-di-beta-D-glucoside ⇌ Pelargonidin 3-O-beta-D-glucoside 5-O-(6-coumaroyl-beta-D-glucoside) + Coenzyme A in the cytosol. hydroxycinnamoyl-CoA:anthocyanidin 3,5-diglucoside 5-O-glucoside-6-O-hydroxycinnamoyltransferase, encoded by ICA_RS22345.
- 4-coumaroyl-CoA(4-) + Delphinidin 3,5-diglucoside ⇌ Delphinidin 3-O-beta-D-glucoside 5-O-(6-coumaroyl-beta-D-glucoside) + Coenzyme A in the cytosol. hydroxycinnamoyl-CoA:anthocyanidin 3,5-diglucoside 5-O-glucoside-6-O-hydroxycinnamoyltransferase, encoded by ICA_RS22345.
- Caffeoyl-CoA + Cyanin ⇌ Cyanidin 3-glucoside 5-caffeoylglucoside + Coenzyme A + proton in the cytosol. hydroxycinnamoyl-CoA:anthocyanidin 3,5-diglucoside 5-O-glucoside-6-O-hydroxycinnamoyltransferase, encoded by ICA_RS22345.
- 4-coumaroyl-CoA(4-) + Cyanin ⇌ Cyanidin 3-O-beta-D-glucoside 5-O-(6-coumaroyl-beta-D-glucoside) + Coenzyme A in the cytosol. hydroxycinnamoyl-CoA:anthocyanidin 3,5-diglucoside 5-O-glucoside-6-O-hydroxycinnamoyltransferase, encoded by ICA_RS22345.
- 2-Hydroxy-2,3-dihydrogenistein ⇌ Genistein + Water in the cytosol. 2-hydroxy-2,3-dihydrogenistein hydro-lyase (genistein-forming), encoded by WP_000811341.1.
- Kievitone hydrate ⇌ Water + Kievitone in the cytosol. Kievitone-hydrate hydro-lyase, encoded by ICA_RS06455.
- Nicotinamide adenine dinucleotide + (R)-Mandelate ⇌ Benzoylformate + proton + Nicotinamide adenine dinucleotide - reduced in the cytosol. (R)-mandelate:NAD+ 2-oxidoreductase, encoded by ICA_RS12505 or WP_000591711.1 or ICA_RS05575 or WP_000414846.1.
- Water + Nicotinamide adenine dinucleotide + (R)-(+)-Citronellal ⇌ Citronellate + 2 proton + Nicotinamide adenine dinucleotide - reduced in the cytosol. (R)-(+)-Citronellal:NAD+ Oxidoreductase, encoded by ICA_RS12505 or WP_000591711.1 or ICA_RS05575 or WP_000414846.1.
- Water + Nicotinamide adenine dinucleotide + (S)-3,7-Dimethyloct-6-enal ⇌ Citronellate + 2 proton + Nicotinamide adenine dinucleotide - reduced in the cytosol. (S)-(-)-Citronellal:NAD+ Oxidoreductase, encoded by WP_000591711.1 or ICA_RS12505 or WP_000414846.1 or ICA_RS05575.
- 2,7,4-Trihydroxyisoflavanone ⇌ Daidzein + Water in the cytosol. 2,7,4-trihydroxyisoflavanone hydro-lyase (daidzein-forming), encoded by WP_000811341.1.
- Violaxanthin ⇌ Neoxanthin in the cytosol. violaxanthin-neoxanthin isomerase (epoxide-opening), encoded by WP_016513197.1 or WP_016512973.1 or WP_016513046.1 or WP_001042048.1 or WP_000134944.1 or WP_000109174.1 or ICA_RS12240.
- 9-cis-Neoxanthin ⇌ 9-cis-Violaxanthin in the cytosol. violaxanthin-neoxanthin isomerase (epoxide-opening), encoded by WP_016513197.1 or WP_016512973.1 or WP_016513046.1 or WP_001042048.1 or WP_000109174.1 or WP_000134944.1 or ICA_RS12240.

Genes: ICA_RS18195, WP_000444386.1, WP_000679600.1, ICA_RS13345, WP_000811341.1, ICA_RS15385, ICA_RS00720, WP_000259555.1, ICA_RS22345, ICA_RS06455, WP_000851108.1, ICA_RS16630, ICA_RS12505, WP_000591711.1, ICA_RS05575, WP_000414846.1, WP_016513197.1, WP_016512973.1, WP_016513046.1, WP_001042048.1, WP_000134944.1, WP_000109174.1, ICA_RS12240